filtered-Reactions.tbl (DriesClose/Validation-PaRMMoSaHN): adenine and adenosine salvage I
Organism: an organism or community that the file does not name
15 reactions and 6 genes.

reaction | equation | compartment | EC | gene rule | PMID
rxn01138_c0: Adenosine:phosphate alpha-D-ribosyltransferase | Phosphate + Adenosine ⇌ Adenine + Ribose 1-phosphate | cytosol | 2.4.2.1 | EABAIN_05330 | -
rxn00139_c0: AMP:diphosphate phospho-D-ribosyltransferase | PRPP + Adenine → PPi + H+ + AMP | cytosol | 2.4.2.7 | EABAIN_00100 or EABAIN_03250 or EABAIN_07840 | -
rxn01859_c0: Deoxyadenosine:orthophosphate ribosyltransferase | Phosphate + Deoxyadenosine ⇌ Adenine + deoxyribose-1-phosphate | cytosol | 2.4.2.1 | EABAIN_05330 | -
rxn01446_c0: Deoxyguanosine:orthophosphate ribosyltransferase | Phosphate + Deoxyguanosine ⇌ Guanine + deoxyribose-1-phosphate | cytosol | 2.4.2.2, 2.4.2.4 | EABAIN_05330 or EABAIN_07435 | -
rxn00915_c0: GMP:diphosphate 5-phospho-alpha-D-ribosyltransferase | PRPP + Guanine → PPi + H+ + GMP | cytosol | 2.4.2.7 | EABAIN_00100 or EABAIN_03250 or EABAIN_06105 or EABAIN_07840 | -
rxn01548_c0: guanosine:phosphate alpha-D-ribosyltransferase | Phosphate + Guanosine ⇌ Ribose 1-phosphate + Guanine | cytosol | 2.4.2.1 | EABAIN_05330 | -
rxn01358_c0: inosine:phosphate alpha-D-ribosyltransferase | Phosphate + Inosine ⇌ Ribose 1-phosphate + HYXN | cytosol | 2.4.2.1 | EABAIN_05330 | -
rxn01985_c0: Deoxyinosine:orthophosphate ribosyltransferase | Phosphate + Deoxyinosine ⇌ HYXN + deoxyribose-1-phosphate | cytosol | 2.4.2.2, 2.4.2.4 | EABAIN_05330 or EABAIN_07435 | -
rxn01799_c0: deoxyuridine:orthophosphate 2-deoxy-D-ribosyltransferase | Phosphate + Deoxyuridine ⇌ Uracil + deoxyribose-1-phosphate | cytosol | 2.4.2.2, 2.4.2.4 | EABAIN_05330 or EABAIN_07435 | -
rxn01684_c0: purine-nucleoside:phosphate ribosyltransferase | Phosphate + Nebularine ⇌ Ribose 1-phosphate + Purine | cytosol | 2.4.2.1 | EABAIN_05330 | -
rxn01646_c0: N-Ribosylnicotinamide:orthophosphate ribosyltransferase | Phosphate + N-Ribosylnicotinamide → H+ + Ribose 1-phosphate + Nicotinamide | cytosol | 2.4.2.1 | EABAIN_05330 | -
rxn01647_c0: Nicotinate D-ribonucleoside:orthophosphate ribosyltransferase | Phosphate + Nicotinate D-ribonucleoside → H+ + Ribose 1-phosphate + Niacin | cytosol | 2.4.2.1 | EABAIN_05330 | -
rxn01649_c0: Xanthosine:orthophosphate ribosyltransferase | Phosphate + Xanthosine → Ribose 1-phosphate + XAN | cytosol | 2.4.2.1 | EABAIN_05330 | -
rxn03039_c0: 1-(5'-Phosphoribosyl)-5-amino-4-imidazolecarboxamide:pyrophosphate phosphoribosyltransferase | PRPP + 5-Amino-4-imidazolecarboxyamide → PPi + H+ + AICAR | cytosol | 2.4.2.7 | EABAIN_03250 | -
rxn12778_c0: adenine phosphoribosyltransferase | PPi + H+ + AICAR ⇌ PRPP + C04051 | cytosol | 2.4.2.7 | EABAIN_03250 | -